# Butanoate metabolism - Staphylococcus aureus CA-347 (MRSA)
KEGG pathway sauc00650
Organism: Staphylococcus aureus CA-347 (MRSA) (Prokaryotes > Bacteria > Bacilli > Staphylococcus)
Projected from a reference pathway through KEGG orthologs, so not all of it need apply to this organism.
Class: Metabolism > Carbohydrate metabolism

Reactions
- Acetyl-CoA <=> Acetoacetyl-CoA. 2 Acetyl-CoA <=> CoA + Acetoacetyl-CoA (R00238, EC 2.3.1.9). Catalysed by acetyl-CoA C-acetyltransferase: thlA (CA347_367), CA347_591.
- Acetoacetyl-CoA + Acetyl-CoA => (S)-3-Hydroxy-3-methylglutaryl-CoA. (S)-3-Hydroxy-3-methylglutaryl-CoA + CoA <=> Acetyl-CoA + H2O + Acetoacetyl-CoA (R01978, EC 2.3.3.10). Catalysed by hydroxymethylglutaryl-CoA synthase: CA347_2620.
- 4-Aminobutanoate <=> Succinate semialdehyde. 4-Aminobutanoate + 2-Oxoglutarate <=> Succinate semialdehyde + L-Glutamate (R01648, EC 2.6.1.19). Catalysed by 4-aminobutyrate aminotransferase: CA347_2680.
- Succinate <=> Fumarate. Quinone + Succinate <=> Hydroquinone + Fumarate (R02164, EC 1.3.5.1). Catalysed by succinate dehydrogenase flavoprotein subunit: sdhA (CA347_1064); succinate dehydrogenase iron-sulfur subunit: CA347_1065; succinate dehydrogenase cytochrome b subunit: sdhC (CA347_1063).
- Pyruvate => Acetyl-CoA. Acetyl-CoA + Formate <=> CoA + Pyruvate (R00212, EC 2.3.1.54). Catalysed by formate C-acetyltransferase: pflB (CA347_227).
- Pyruvate => (S)-2-Acetolactate. (S)-2-Acetolactate + CO2 <=> 2 Pyruvate (R00226, EC 2.2.1.6). Catalysed by acetolactate synthase I/II/III large subunit: ilvB (CA347_2126), alsS (CA347_2296); acetolactate synthase I/III small subunit: CA347_2127.
- (S)-2-Acetolactate => (R)-Acetoin. (S)-2-Acetolactate <=> (R)-Acetoin + CO2 (R02948, EC 4.1.1.5). Catalysed by acetolactate decarboxylase: budA (CA347_2295), budA (CA347_2677).
- (R)-Acetoin <=> (R,R)-Butane-2,3-diol. (R,R)-Butane-2,3-diol + NAD+ <=> (R)-Acetoin + NADH + H+ (R02946, EC 1.1.1.4). Catalysed by meso-butanediol dehydrogenase / (S,S)-butanediol dehydrogenase / diacetyl reductase: CA347_139.
- Diacetyl => (R)-Acetoin. (R)-Acetoin + NAD+ <=> Diacetyl + NADH + H+ (R02855, EC 1.1.1.303). Catalysed by meso-butanediol dehydrogenase / (S,S)-butanediol dehydrogenase / diacetyl reductase: CA347_139.
- Diacetyl => (S)-Acetoin. Diacetyl + NADH + H+ <=> (S)-Acetoin + NAD+ (R09078, EC 1.1.1.304). Catalysed by meso-butanediol dehydrogenase / (S,S)-butanediol dehydrogenase / diacetyl reductase: CA347_139.
- (S)-Acetoin <=> (S,S)-Butane-2,3-diol. (S,S)-Butane-2,3-diol + NAD+ <=> (S)-Acetoin + NADH + H+ (R03707, EC 1.1.1.76). Catalysed by meso-butanediol dehydrogenase / (S,S)-butanediol dehydrogenase / diacetyl reductase: CA347_139.
- Pyruvate => Acetyl-CoA. 2 Reduced ferredoxin + Acetyl-CoA + CO2 + 2 H+ <=> 2 Oxidized ferredoxin + Pyruvate + CoA (R01196, EC 1.2.7.11). Catalysed by 2-oxoglutarate/2-oxoacid ferredoxin oxidoreductase subunit alpha: CA347_1207; 2-oxoglutarate/2-oxoacid ferredoxin oxidoreductase subunit beta: CA347_1208.
- Butanal => Butanoyl-CoA. Butanal + CoA + NAD+ <=> Butanoyl-CoA + NADH + H+ (R01172, EC 1.2.1.10). Catalysed by acetaldehyde dehydrogenase / alcohol dehydrogenase: CA347_159.
- (S)-3-Hydroxybutanoyl-CoA <=> Acetoacetyl-CoA. (S)-3-Hydroxybutanoyl-CoA + NAD+ <=> Acetoacetyl-CoA + NADH + H+ (R01975, EC 1.1.1.35). Catalysed by 3-hydroxyacyl-CoA dehydrogenase: CA347_234.
- meso-2,3-Butanediol <=> (R)-Acetoin. meso-2,3-Butanediol + NAD+ <=> (R)-Acetoin + NADH + H+ (R10505, EC 1.1.1.-). Catalysed by meso-butanediol dehydrogenase / (S,S)-butanediol dehydrogenase / diacetyl reductase: CA347_139.
